BiGGr 562_50567: genome-scale metabolic model of Escherichia coli (genome 562.50567)
A strain model in the BiGGr repository.

The model has 2711 reactions, 1877 metabolites and 1382 genes. Metabolites by compartment: cytosol 1071, periplasm 465, extracellular space 341.
The model file names no subsystems; reactions are grouped by the subsystem or pathway that their identifiers have in BiGG, VMH, KEGG or MetaCyc, so a group may be only a fragment of its pathway.

Subsystems (reactions, genes):
- Reactions with no subsystem: 561, 214
- Exchange and demand reactions: 337, 0
- Transport, Inner Membrane: 301, 250
- Transport, Outer Membrane Porin: 268, 8
- Alternate Carbon Metabolism: 208, 171
- Cofactor and Prosthetic Group Biosynthesis: 144, 129
- Transport: 131, 101
- Nucleotide Salvage Pathway: 128, 79
- Inorganic Ion Transport and Metabolism: 68, 69
- Cell Envelope Biosynthesis: 54, 40
- Oxidative Phosphorylation: 49, 92
- Glycerophospholipid metabolism: 39, 11
- Transport, Outer Membrane: 39, 21
- Arginine and proline metabolism: 38, 38
- Membrane Lipid Metabolism: 29, 10
- Purine and Pyrimidine Biosynthesis: 26, 21
- Tyrosine, Tryptophan, and Phenylalanine Metabolism: 24, 25
- Lipopolysaccharide Biosynthesis / Recycling: 22, 23
- Threonine and Lysine Metabolism: 19, 24
- Glycolysis / Gluconeogenesis: 18, 30
- Glycine and Serine Metabolism: 18, 20
- Valine, leucine, and isoleucine metabolism: 16, 15
- Nitrogen metabolism: 14, 10
- Methionine Metabolism: 14, 9
- Citric Acid Cycle: 12, 21
- Cysteine Metabolism: 12, 20
- Pentose phosphate pathway: 12, 14
- Nucleotide Metabolism: 9, 9
- Pyruvate metabolism: 9, 23
- Methylglyoxal Metabolism: 9, 10
- Alanine and Aspartate Metabolism: 8, 12
- Histidine metabolism: 8, 9
- Metabolite Repair: 8, 2
- Anaplerotic Reactions: 7, 9
- Folate Metabolism: 7, 8
- Cofactor and Prosthetic Group Metabolism: 5, 7
- Glyoxylate Metabolism: 5, 4
- Murein Recycling: 5, 5
- Glutamate metabolism: 4, 6
- Purine metabolism: 3, 2
- Amino Acid Metabolism: 2, 2
- Carbohydrates and related molecules: 2, 4
- Alternate Carbon: 2, 1
- Inorganic polyphosphates metabolism: 1, 3
- Vitamins & Cofactor Biosynthesis: 1, 1
- Nicotinate and nicotinamide metabolism: 1, 2
- Cell Wall/Membrane/Envelope Metabolism: 1, 1
- Folate biosynthesis: 1, 1
- Nucleotides and nucleic acids: 1, 0
- Carbohydrate Metabolism: 1, 1
- Pyrimidine metabolism: 1, 2
- Glycine, serine and threonine metabolism: 1, 1
- Alternate Carbon and Nitrogen source, Amines and Polyamines Metabolism: 1, 1
- Galactose metabolism: 1, 1
- Amino acids and related molecules: 1, 1
- ROS Detoxification: 1, 2
- Other Amino Acid Metabolism: 1, 1
- Biomass and maintenance functions: 1, 0
- Glutathione metabolism: 1, 1
- Benzoate degradation: 1, 1

Biomass reaction Biomass reaction: 0.000223 (6R)-10-formyltetrahydrofolate(2-) [cytosol] + 2.6e-05 di-mu-sulfido-diiron(2+) [cytosol] + 0.000223 3-(all-trans-octaprenyl)benzene-1,2-diol [cytosol] + 0.00026 tetra-mu3-sulfido-tetrairon(2+) [cytosol] + 0.513689 L-alanine [cytosol] + 0.000223 (S)-S-adenosyl-L-methionine [cytosol] + 0.295792 L-argininium(1+) [cytosol] + 0.241055 L-asparagine [cytosol] + 0.241055 L-aspartate(1-) [cytosol] + 75.5522 ATP(4-) [cytosol] + 2e-06 biotinate [cytosol] + 0.005205 calcium(2+) [cytosol] + 0.005205 chloride [cytosol] + 0.000576 coenzyme A(4-) [cytosol] + 2.5e-05 cobalt(2+) [cytosol] + 0.133508 CTP(4-) [cytosol] + 0.000709 copper(2+) [cytosol] + 0.09158 L-cysteine zwitterion [cytosol] + 0.026166 dATP(4-) [cytosol] + 0.027017 dCTP(4-) [cytosol] + 0.027017 dGTP(4-) [cytosol] + 0.026166 dTTP(4-) [cytosol] + 0.000223 Flavin adenine dinucleotide oxidized [cytosol] + 0.006715 iron(2+) [cytosol] + 0.007808 iron(3+) [cytosol] + 0.26316 L-glutamine [cytosol] + 0.26316 L-glutamate(1-) [cytosol] + 0.612638 glycine [cytosol] + 0.215096 GTP(4-) [cytosol] + 70.0288 water [cytosol] + 0.094738 L-histidine zwitterion [cytosol] + 0.290529 L-isoleucine zwitterion [cytosol] + 0.195193 potassium(1+) [cytosol] + 0.019456 (KDO)2-lipid IVA(6-) [extracellular space] + 0.450531 L-leucine zwitterion [cytosol] + 0.343161 L-lysinium(1+) [cytosol] + 0.153686 L-methionine [cytosol] + 0.008675 magnesium(2+) [cytosol] + 0.000223 (6R)-5,10-methylenetetrahydrofolate(2-) [cytosol] + 0.000691 manganese(2+) [cytosol] + 7e-06 molybdate [cytosol] + 0.013894 Two disacharide linked murein units, pentapeptide crosslinked tetrapeptide (A2pm->D-ala) (middle of chain) [periplasm] + 0.001831 NAD(1-) [cytosol] + 0.000447 NADP(3-) [cytosol] + 0.013013 ammonium [cytosol] + 0.000323 nickel(2+) [cytosol] + 0.063814 1,2-dihexadecanoyl-sn-glycero-3-phosphoethanolamine zwitterion [periplasm] + 0.075214 Phosphatidylethanolamine (dihexadec-9enoyl, n-C16:1) [periplasm] + 0.185265 L-phenylalanine zwitterion [cytosol] + 0.000223 ferroheme b(2-) [cytosol] + 0.221055 L-proline [cytosol] + 0.000223 pyridoxal 5'-phosphate(2-) [cytosol] + 0.000223 riboflavin [cytosol] + 0.215792 L-serine [cytosol] + 0.000223 siroheme(8-) [cytosol] + 0.004338 sulfate [cytosol] + 9.8e-05 succinyl-CoA(5-) [cytosol] + 0.000223 (6S)-5,6,7,8-tetrahydrofolate(2-) [cytosol] + 0.000223 thiamine(1+) diphosphate(3-) [cytosol] + 0.253687 L-threonine zwitterion [cytosol] + 0.056843 L-tryptophan zwitterion [cytosol] + 0.137896 L-tyrosine [cytosol] + 5.5e-05 ditrans,polycis-undecaprenyl diphosphate(3-) [cytosol] + 0.144104 UTP(4-) [cytosol] + 0.423162 L-valine zwitterion [cytosol] + 0.000341 zinc(2+) [cytosol] => 75.3772 ADP(3-) [cytosol] + 75.3772 hydron [cytosol] + 75.3732 hydrogenphosphate [cytosol] + 0.773903 diphosphate(3-) [cytosol]

Biomass reaction Biomass reaction: 0.000223 (6R)-10-formyltetrahydrofolate(2-) [cytosol] + 0.000223 2-demethylmenaquinol-8 [cytosol] + 2.5e-05 di-mu-sulfido-diiron(2+) [cytosol] + 0.000248 tetra-mu3-sulfido-tetrairon(2+) [cytosol] + 0.000223 5-Methyltetrahydrofolate [cytosol] + 0.000279 acetyl-CoA(4-) [cytosol] + 0.000223 cobamamide [cytosol] + 0.499149 L-alanine [cytosol] + 0.000223 (S)-S-adenosyl-L-methionine [cytosol] + 0.28742 L-argininium(1+) [cytosol] + 0.234232 L-asparagine [cytosol] + 0.234232 L-aspartate(1-) [cytosol] + 75.5522 ATP(4-) [cytosol] + 2e-06 biotinate [cytosol] + 0.004952 calcium(2+) [cytosol] + 0.000223 chorismate(2-) [cytosol] + 0.004952 chloride [cytosol] + 0.002944 Cardiolipin (tetrahexadecanoyl, n-C16:0) [periplasm] + 0.00229 Cardiolipin (tetrahexadec-9-enoyl, n-C16:1) [periplasm] + 0.00118 Cardiolipin (tetraoctadec-11-enoyl, n-C18:1) [periplasm] + 0.000168 coenzyme A(4-) [cytosol] + 2.4e-05 cobalt(2+) [cytosol] + 0.008151 Core oligosaccharide lipid A [extracellular space] + 0.129799 CTP(4-) [cytosol] + 0.000674 copper(2+) [cytosol] + 0.088988 L-cysteine zwitterion [cytosol] + 0.024805 dATP(4-) [cytosol] + 0.025612 dCTP(4-) [cytosol] + 0.025612 dGTP(4-) [cytosol] + 0.024805 dTTP(4-) [cytosol] + 0.000223 enterobactin [cytosol] + 0.000223 Flavin adenine dinucleotide oxidized [cytosol] + 0.006388 iron(2+) [cytosol] + 0.007428 iron(3+) [cytosol] + 0.255712 L-glutamine [cytosol] + 0.255712 L-glutamate(1-) [cytosol] + 0.595297 glycine [cytosol] + 0.154187 Glycogen [cytosol] + 0.000223 glutathionate(1-) [cytosol] + 0.209121 GTP(4-) [cytosol] + 70.0288 water [cytosol] + 0.000223 ferroheme o(2-) [cytosol] + 0.092056 L-histidine zwitterion [cytosol] + 0.282306 L-isoleucine zwitterion [cytosol] + 0.18569 potassium(1+) [cytosol] + 0.437778 L-leucine zwitterion [cytosol] + 3e-06 Lipoate (protein bound) [cytosol] + 0.333448 L-lysinium(1+) [cytosol] + 3.1e-05 malonyl-CoA(5-) [cytosol] + 0.149336 L-methionine [cytosol] + 0.008253 magnesium(2+) [cytosol] + 0.000223 (6R)-5,10-methylenetetrahydrofolate(2-) [cytosol] + 0.000658 manganese(2+) [cytosol] + 7e-06 molybdate [cytosol] + 7e-06 Molybdopterin cytosine dinucleotide [cytosol] + 7e-06 Molybdopterin guanine dinucleotide [cytosol] + 0.000223 menaquinol-8 [cytosol] + 0.001345 Two linked disacharide tripeptide murein units (uncrosslinked, middle of chain) [periplasm] + 0.000605 Two disacharide linked murein units, tripeptide crosslinked tetrapeptide (A2pm->D-ala) (middle of chain) [periplasm] + 0.005381 Two linked disacharide tetrapeptide murein units (uncrosslinked, middle of chain) [periplasm] + 0.005448 Two disacharide linked murein units, tetrapeptide corsslinked tetrapeptide (A2pm->D-ala) (middle of chain) [periplasm] + 0.000673 Three disacharide linked murein units (tetrapeptide crosslinked tetrapeptide (A2pm->D-ala) & tetrapeptide corsslinked tetrapeptide (A2pm->D-ala)) (middle of chain) [periplasm] + 0.001787 NAD(1-) [cytosol] + 4.5e-05 NADH(2-) [cytosol] + 0.000112 NADP(3-) [cytosol] + 0.000335 NADPH(4-) [cytosol] + 0.012379 ammonium [cytosol] + 0.000307 nickel(2+) [cytosol] + 0.044164 1,2-dihexadecanoyl-sn-glycero-3-phosphoethanolamine zwitterion [periplasm] + 0.03435 Phosphatidylethanolamine (dihexadec-9enoyl, n-C16:1) [periplasm] + 0.017704 Phosphatidylethanolamine (dioctadec-11-enoyl, n-C18:1) [periplasm] + 0.010599 Phosphatidylglycerol (dihexadecanoyl, n-C16:0) [periplasm] + 0.008244 Phosphatidylglycerol (dihexadec-9-enoyl, n-C16:1) [periplasm] + 0.004249 Phosphatidylglycerol (dioctadec-11-enoyl, n-C18:1) [periplasm] + 0.180021 L-phenylalanine zwitterion [cytosol] + 0.000223 ferroheme b(2-) [cytosol] + 0.214798 L-proline [cytosol] + 0.03327 1,4-butanediammonium [cytosol] + 0.000223 pyridoxal 5'-phosphate(2-) [cytosol] + 0.000223 ubiquinol-8 [cytosol] + 0.000223 riboflavin [cytosol] + 0.209684 L-serine [cytosol] + 0.000223 siroheme(8-) [cytosol] + 0.004126 sulfate [cytosol] + 0.006744 spermidine(3+) [cytosol] + 9.8e-05 succinyl-CoA(5-) [cytosol] + 0.000223 (6S)-5,6,7,8-tetrahydrofolate(2-) [cytosol] + 0.000223 thiamine(1+) diphosphate(3-) [cytosol] + 0.246506 L-threonine zwitterion [cytosol] + 0.055234 L-tryptophan zwitterion [cytosol] + 0.133993 L-tyrosine [cytosol] + 5.5e-05 ditrans,polycis-undecaprenyl diphosphate(3-) [cytosol] + 0.140101 UTP(4-) [cytosol] + 0.411184 L-valine zwitterion [cytosol] + 0.000324 zinc(2+) [cytosol] => 75.3772 ADP(3-) [cytosol] + 75.3772 hydron [cytosol] + 75.3732 hydrogenphosphate [cytosol] + 0.749831 diphosphate(3-) [cytosol]